Membrane Lipid Metabolism in Acidipropionibacterium jensenii DSM 20535
Subsystem of EMBL GEMs Acidipropionibacterium jensenii DSM 20535, a genome-scale metabolic model of Acidipropionibacterium jensenii DSM 20535. It holds 16 reactions and 2 genes.
The model file names no subsystems; reactions are grouped by the subsystem or pathway that their identifiers have in BiGG, VMH, KEGG or MetaCyc, so a group may be only a fragment of its pathway.

1. Acetyl-CoA C-acyltransferase (decanoyl-CoA) (r) (ACACT5r), EC 2.3.1.9
   3-Oxododecanoyl-CoA + CoA → Acetyl-CoA + Decanoyl-CoA (n-C10:0CoA)  (cytosol)
   Genes: WP_036982317.1

2. Acetyl-CoA C-acetyltransferase (ACACT1r), EC 2.3.1.9
   2 Acetyl-CoA ⇌ Acetoacetyl-CoA + CoA  (cytosol)
   Genes: WP_036982317.1

3. 3-hydroxyacyl-CoA dehydrogenase (acetoacetyl-CoA) (HACD1), EC 1.1.1.35
   Acetoacetyl-CoA + H+ + NADH ⇌ (S)-3-Hydroxybutanoyl-CoA + NAD+  (cytosol)

4. 3-hydroxyacyl-CoA dehydratase (3-hydroxybutanoyl-CoA) (ECOAH1), EC 4.2.1.55
   (S)-3-Hydroxybutanoyl-CoA ⇌ Crotonoyl-CoA + H2O  (cytosol)

5. 3-ketoacyl-CoA thiolase (KAT1), EC 2.3.1.9
   Acetoacetyl-CoA + CoA → 2 Acetyl-CoA  (cytosol)
   Genes: WP_036982317.1

6. Acetyl-CoA C-acyltransferase (butanoyl-CoA) (r) (ACACT2r), EC 2.3.1.9
   Acetyl-CoA + Butanoyl-CoA ⇌ 3-Oxohexanoyl-CoA + CoA  (cytosol)
   Genes: WP_036982317.1

7. Acetyl-CoA C-acyltransferase (hexanoyl-CoA) (r) (ACACT3r), EC 2.3.1.9
   Acetyl-CoA + Hexanoyl-CoA (n-C6:0CoA) ⇌ 3-Oxooctanoyl-CoA + CoA  (cytosol)
   Genes: WP_036982317.1

8. Acetyl-CoA C-acyltransferase (octanoyl-CoA) (r) (ACACT4r), EC 2.3.1.9
   Acetyl-CoA + Octanoyl-CoA (n-C8:0CoA) ⇌ 3-Oxodecanoyl-CoA + CoA  (cytosol)
   Genes: WP_036982317.1

9. Acetyl-CoA C-acyltransferase (dodecanoyl-CoA) (r) (ACACT6r), EC 2.3.1.9
   Acetyl-CoA + Dodecanoyl-CoA (n-C12:0CoA) ⇌ 3-Oxotetradecanoyl-CoA + CoA  (cytosol)
   Genes: WP_036982317.1

10. 3-hydroxyacyl-CoA dehydrogenase (3-oxotetradecanoyl-CoA) (HACD6), EC 1.1.1.35
   3-Oxotetradecanoyl-CoA + H+ + NADH ⇌ (S)-3-Hydroxytetradecanoyl-CoA + NAD+  (cytosol)

11. 3-hydroxyacyl-CoA dehydratase (3-hydroxytetradecanoyl-CoA) (ECOAH6), EC 4.2.1.74
   (S)-3-Hydroxytetradecanoyl-CoA ⇌ H2O + Trans-Tetradec-2-enoyl-CoA  (cytosol)

12. 3-cis-2-trans-enoyl-CoA isomerase (CTECOAI6), EC 5.3.3.8
   Tetradecenoyl-CoA (n-C14:1CoA) ⇌ Trans-Tetradec-2-enoyl-CoA  (cytosol)

13. Acetyl-CoA C-acyltransferase (tetradecanoyl-CoA) (r) (ACACT7r), EC 2.3.1.9
   Acetyl-CoA + Tetradecanoyl-CoA (n-C14:0CoA) ⇌ 3-Oxohexadecanoyl-CoA + CoA  (cytosol)
   Genes: WP_036982317.1

14. Acetyl-CoA acyltransferase (hexadecanoyl-CoA), (r) (ACACT8r)
   3-Oxooctadecanoyl-CoA + CoA ⇌ Acetyl-CoA + Palmitoyl-CoA (n-C16:0CoA)  (cytosol)
   Genes: WP_036982317.1

15. Acetyl-CoA carboxylase (ACCOAC), EC 6.4.1.2
   Acetyl-CoA + ATP + Bicarbonate → ADP + H+ + Malonyl-CoA + Phosphate  (cytosol)

16. Malonyl-CoA-ACP transacylase (MCOATA), EC 2.3.1.86
   Acyl carrier protein + Malonyl-CoA ⇌ CoA + Malonyl-[acyl-carrier protein]  (cytosol)
   Genes: WP_051238266.1